AGORA2 Cutibacterium acnes HL097PA1: Xenobiotics metabolism
Organism: Cutibacterium acnes HL097PA1
37 reactions and 27 genes.

1. alcophosphamide:NAD+ oxidoreductase
   Aldophosphamide + H+ + NADH ⇌ Alcophosphamide + NAD+  (cytosol)
   Genes: WP_002523156.1 or HMPREF9344_RS09165 or WP_002523864.1 or HMPREF9344_RS10815 or HMPREF9344_RS06785 or HMPREF9344_RS0111705

2. 2-carboxybenzaldehyde dehydrogenase
   H2O + NAD+ + o-Formylbenzoic acid ⇌ 2 H+ + NADH + Phthalate  (cytosol)
   Genes: WP_002523027.1 or HMPREF9344_RS07810

3. 2-Hydroxy-6-oxo-6-(2-carboxyphenyl)-hexa-2,4-dienoate hydrolase
   2-Hydroxy-6-oxo-6-(2-carboxyphenyl)-hexa-2,4-dienoate + H2O ⇌ H+ + 2-Oxopent-4-enoate + Phthalate  (cytosol)
   Genes: HMPREF9344_RS07350

4. 2-Hydroxy-6-oxo-(2-aminophenyl)-hexa-2,4-dienoate benzoylhydrolase
   2-Hydroxy-6-oxo-(2-aminophenyl)-hexa-2,4-dienoate + H2O ⇌ anthranilate + H+ + 2-Oxopent-4-enoate  (cytosol)
   Genes: HMPREF9344_RS07350

5. 2-Hydroxy-6-oxo-octa-2,4-dienoate acylhydrolase
   2-Hydroxy-6-oxo-octa-2,4-dienoate + H2O ⇌ H+ + 2-Oxopent-4-enoate + Propionate  (cytosol)
   Genes: HMPREF9344_RS07350

6. cis-1,2-dihydronaphthalene-1,2-diol:NAD+ 1,2-oxidoreductase
   cis-1,2-Dihydroxy-1,2-dihydro-8-methylnaphthalene + NAD+ ⇌ 1,2-Dihydroxy-8-methylnaphthalene + H+ + NADH  (cytosol)
   Genes: WP_002523222.1

7. Acetyl-CoA:chloramphenicol O3-acetyltransferase
   Acetyl-CoA + Chloramphenicol ⇌ Chloramphenicol 3-acetate + CoA  (cytosol)
   Genes: HMPREF9344_RS00775

8. cis-1,2-dihydronaphthalene-1,2-diol:NAD+ 1,2-oxidoreductase
   cis-1,2-Dihydroxy-1,2-dihydro-7-hydroxymethylnaphthalene + NAD+ ⇌ 1,2-Dihydroxy-7-hydroxymethylnaphthalene + H+ + NADH  (cytosol)
   Genes: WP_002523222.1

9. cis-1,2-dihydronaphthalene-1,2-diol:NAD+ 1,2-oxidoreductase
   cis-1,2-Dihydronaphthalene-1,2-diol + NAD+ ⇌ Naphthalene-1,2-Diol + H+ + NADH  (cytosol)
   Genes: WP_002523222.1

10. cis-3-Chloro-2-propene-1-ol:NAD+ oxidoreductase
   cis-3-Chloro-2-propene-1-ol + NAD+ ⇌ cis-3-Chloroallyl aldehyde + H+ + NADH  (cytosol)
   Genes: HMPREF9344_RS10815 or HMPREF9344_RS06785 or HMPREF9344_RS09165 or WP_002523156.1 or WP_002523864.1 or HMPREF9344_RS0111705

11. Cyromazine hydrolase
   Cyclopropylmelamine + H2O + H+ ⇌ N-Cyclopropylammeline + Ammonium  (cytosol)
   Genes: HMPREF9344_RS05130

12. N-Cyclopropylammeline Hydrolase
   N-Cyclopropylammeline + H2O + H+ ⇌ N-Cyclopropylammelide + Ammonium  (cytosol)
   Genes: HMPREF9344_RS05130

13. N-Cyclopropylammelide Hydrolase
   N-Cyclopropylammelide + H2O + H+ ⇌ Cyanuric acid + Cyclopropylamine  (cytosol)
   Genes: HMPREF9344_RS05130

14. Dichloromethane chloride-lyase (chloride-hydrolysing)
   Dichloromethane + H2O ⇌ 2 Hydrochloric Acid + formaldehyde  (cytosol)
   Genes: HMPREF9344_RS08355

15. formaldehyde:NAD+ oxidoreductase (mycothiol-formylating)
   formaldehyde + Mycothiol + NAD+ ⇌ H+ + NADH + S-Formylmycothiol  (cytosol)
   Genes: HMPREF9344_RS07810 or WP_002523027.1

16. 5-deoxy-5-fluorocytidine aminohydrolase
   5-Deoxy-5-fluorocytidine + H2O + H+ ⇌ 5-Deoxy-5-fluorouridine + Ammonium  (cytosol)
   Genes: HMPREF9344_RS04215

17. 2,6-dioxo-6-phenylhexanoate:NADP+ delta2-oxidoreductase
   2,6-Dioxo-6-phenylhexanoate + NADP+ ⇌ 2,6-Dioxo-6-phenylhexa-3-enoate + H+ + NADPH  (cytosol)
   Genes: HMPREF9344_RS00830

18. 5-fluorouridine monophosphate:diphosphate phospho-alpha-D-ribosyl-transferase
   5-Fluorouracil + H+ + 5-Phospho-alpha-D-ribose 1-diphosphate ⇌ 5-Fluorouridine monophosphate + Diphosphate  (cytosol)
   Genes: WP_002519427.1 or HMPREF9344_RS05240 or WP_002523377.1

19. ATP:guanidinoethyyl-methyl-phosphate phosphotransferase
   ATP + Guanidinoethyl methyl phosphate ⇌ ADP + H+ + N-Phosphoguanidinoethyl methyl phosphate  (cytosol)
   Genes: HMPREF9344_RS07700

20. 3-(hydroxyamino)phenol hydroxymutase
   3-Hydroxyaminophenol ⇌ Aminohydroquinone  (cytosol)
   Genes: WP_002522724.1

21. Trichloroethanol:NAD+ Oxidoreductase, EC 1.1.1.1
   Chloral Hydrate + H+ + NADH → Trichloroethanol + H2O + NAD+  (cytosol)
   Genes: HMPREF9344_RS10815 or HMPREF9344_RS06785 or HMPREF9344_RS09165 or WP_002523156.1 or WP_002523864.1 or HMPREF9344_RS0111705

22. 4-Hydroxymethylsalicylaldehyde: NAD+ Oxidoreductase
   2-Hydroxy-4-hydroxymethyl-benzaldehyde + H2O + NAD+ ⇌ 4-Hydroxymethylsalicylate + 2 H+ + NADH  (cytosol)
   Genes: WP_002523027.1 or HMPREF9344_RS07810

23. 1-Hydroxy-2-naphthaldehyde: NAD+ Oxidoreductase
   1-Hydroxy-2-naphthaldehyde + H2O + NAD+ ⇌ 1-Hydroxy-2-naphthoate + 2 H+ + NADH  (cytosol)
   Genes: HMPREF9344_RS07810 or WP_002523027.1

24. 4-hydroxy-5-phenyltetrahydro-1,3-oxazin-2-one:NAD+ oxidoreductase
   4-Hydroxy-5-phenyltetrahydro-1,3-oxazin-2-one + NAD+ ⇌ 5-Phenyl-1,3-oxazinane-2,4-dione + H+ + NADH  (cytosol)
   Genes: WP_002523864.1 or WP_002523156.1 or HMPREF9344_RS09165 or HMPREF9344_RS06785 or HMPREF9344_RS10815 or HMPREF9344_RS0111705

25. 4-Isopropenyl-2-oxy-cyclohexanecarboxyl-CoA Hydrolase
   4-Isopropenyl-2-ketocyclohexane-1-carboxyl-CoA + H2O ⇌ 3-Isopropenylpimelyl-CoA + H+  (cytosol)
   Genes: HMPREF9344_RS07350

26. ATP:5-methyldeoxycytidine-5-phosphate phosphotransferase
   ATP + Deoxy-5-methylcytidylate ⇌ 5-Methyldeoxycytidine diphosphate + ADP  (cytosol)
   Genes: WP_002519292.1

27. 3-Methylsalicylaldehyde: NAD+ Oxidoreductase
   H2O + 2-Hydroxy-3-methylbenzaldehyde + NAD+ ⇌ 3-Methylsalicylate + 2 H+ + NADH  (cytosol)
   Genes: WP_002523027.1 or HMPREF9344_RS07810

28. 1-Naphthaldehyde: NAD+ Oxidoreductase
   1-Naphthaldehyde + H2O + NAD+ ⇌ alpha-Naphthoic acid + 2 H+ + NADH  (cytosol)
   Genes: WP_002523027.1 or HMPREF9344_RS07810

29. 2-Naphthaldehyde: NAD+ Oxidoreductase
   2-Naphthaldehyde + H2O + NAD+ ⇌ beta-Naphthoic acid + 2 H+ + NADH  (cytosol)
   Genes: HMPREF9344_RS07810 or WP_002523027.1

30. 6-oxocyclohex-1-ene-1-carbonyl-CoA hydrolase (decyclizing)
   6-Ketoxycyclohex-1-ene-1-carboxyl-CoA + 2 H2O ⇌ 3-Hydroxypimelyl-CoA + H+  (cytosol)
   Genes: HMPREF9344_RS07350

31. 6-Oxo-2-hydroxy-7-(4-chlorophenyl)-3,8,8-trichloroocta-2E,4E,7E-trienoate hydrolase
   6-Oxo-2-hydroxy-7-(4-chlorophenyl)-3,8,8-trichloroocta-2E,4E,7E- trienoate + H2O ⇌ 2-(4-Chlorophenyl)-3,3-dichloropropenoate + H+ + 2-Hydroxy-3-chloropenta-2,4-dienoate  (cytosol)
   Genes: HMPREF9344_RS07350

32. Pentanamide amidohydrolase
   H2O + Pentanamide ⇌ Valeric Acid + Ammonium  (cytosol)
   Genes: WP_002519980.1 or WP_002523004.1

33. 2-phenyl-1,3-propanediol monocarbamate:NAD+ oxidoreductase
   2-Phenyl-1,3-propanediol monocarbamate + NAD+ ⇌ 3-Carbamoyl-2-phenylpropionaldehyde + H+ + NADH  (cytosol)
   Genes: HMPREF9344_RS10815 or HMPREF9344_RS06785 or WP_002523156.1 or HMPREF9344_RS09165 or WP_002523864.1 or HMPREF9344_RS0111705

34. Styrene-oxide isomerase
   Styrene oxide ⇌ phenylacetaldehyde  (cytosol)
   Genes: WP_002515075.1

35. trans-3-Chloro-2-propene-1-ol:NAD+ oxidoreductase
   NAD+ + trans-3-Chloro-2-propene-1-ol ⇌ H+ + NADH + trans-3-Chloroallyl aldehyde  (cytosol)
   Genes: HMPREF9344_RS0111705 or WP_002523864.1 or WP_002523156.1 or HMPREF9344_RS09165 or HMPREF9344_RS06785 or HMPREF9344_RS10815

36. 6-thioinosine 5-monophosphate:NAD+ oxidoreductase
   6-Thioinosine 5-monophosphate + H2O + NAD+ ⇌ 6-Thioxanthine 5-monophosphate + H+ + NADH  (cytosol)
   Genes: WP_002523510.1

37. ATP:viomycin O-phosphotransferase
   ATP + Viomycin ⇌ ADP + H+ + O-Phosphoviomycin  (cytosol)
   Genes: WP_002523975.1 or WP_002523593.1